Pantothenate and CoA biosynthesis in Alistipes onderdonkii WAL 8169 = DSM 19147
Subsystem of . (ModelSEED/MicrobiomeNotebooks), a genome-scale metabolic model of Alistipes onderdonkii WAL 8169 = DSM 19147. It holds 13 reactions and 7 genes.
The model file names no subsystems; reactions are grouped by the subsystem or pathway that their identifiers have in BiGG, VMH, KEGG or MetaCyc, so a group may be only a fragment of its pathway.

1. ATP:pantothenate 4'-phosphotransferase (rxn12510_c0), EC 2.7.1.33
   ATP + PAN => ADP + H+ + 4-phosphopantothenate  (cytosol)
   Genes: EMIPPF_01975

2. (R)-4'-Phosphopantothenate:L-cysteine ligase (rxn09177_c0), EC 6.3.2.5
   CTP + L-Cysteine + 4-phosphopantothenate => PPi + CMP + 2 H+ + (R)-4'-Phosphopantothenoyl-L-cysteine  (cytosol)
   Genes: EMIPPF_09325

3. N-[(R)-4'-Phosphopantothenoyl]-L-cysteine carboxy-lyase (rxn02341_c0), EC 4.1.1.36
   H+ + (R)-4'-Phosphopantothenoyl-L-cysteine => CO2 + Phosphopantetheine  (cytosol)
   Genes: EMIPPF_09325

4. ATP:pantetheine-4'-phosphate adenylyltransferase (rxn02175_c0), EC 2.7.7.3
   ATP + Phosphopantetheine => PPi + Dephospho-CoA  (cytosol)
   Genes: EMIPPF_10030

5. ATP:dephospho-CoA 3'-phosphotransferase (rxn00100_c0), EC 2.7.1.24
   ATP + Dephospho-CoA => ADP + CoA + H+  (cytosol)
   Genes: EMIPPF_12820

6. (R)-4'-Phosphopantothenate:L-cysteine ligase (rxn12512_c0), EC 6.3.2.5, 6.3.2.51
   ATP + L-Cysteine + 4-phosphopantothenate => PPi + AMP + 2 H+ + (R)-4'-Phosphopantothenoyl-L-cysteine  (cytosol)
   Genes: EMIPPF_09325

7. ATP:pantothenate 4'-phosphotransferase (rxn03047_c0), EC 2.7.1.33
   ATP + N-Pantothenoylcysteine => ADP + H+ + (R)-4'-Phosphopantothenoyl-L-cysteine  (cytosol)
   Genes: EMIPPF_01975

8. (R)-Pantoate:NADP+ 2-oxidoreductase (rxn01790_c0), EC 1.1.1.169
   NADP + Pantoate <=> NADPH + H+ + 2-Dehydropantoate  (cytosol)
   Genes: EMIPPF_04595

9. 5,10-Methylenetetrahydrofolate:3-methyl-2-oxobutanoate hydroxymethyltransferase (rxn00912_c0), EC 2.1.2.11
   H2O + 3-Methyl-2-oxobutanoate + 5-10-Methylenetetrahydrofolate <=> Tetrahydrofolate + 2-Dehydropantoate  (cytosol)
   Genes: EMIPPF_12060

10. ATP:pantothenate 4'-phosphotransferase (rxn02128_c0), EC 2.7.1.33, 2.7.1.34
   ATP + Pantetheine => ADP + H+ + Phosphopantetheine  (cytosol)
   Genes: EMIPPF_01975

11. 2,3-Dihydroxy-3-methylbutanoate:NADP+ oxidoreductase (isomerizing) (rxn02186_c0), EC 1.1.1.86
   NADPH + H+ + ALCTT <=> NADP + 2,3-Dihydroxy-isovalerate  (cytosol)
   Genes: EMIPPF_04595 or EMIPPF_04595

12. 2,3-Dihydroxy-3-methylbutanoate hydro-lyase (rxn00898_c0), EC 4.2.1.9
   2,3-Dihydroxy-isovalerate => H2O + 3-Methyl-2-oxobutanoate  (cytosol)
   Genes: EMIPPF_04580

13. CoA:apo-[acyl-carrier-protein] pantetheinephosphotransferase (rxn06023_c0), EC 2.7.8.-, 2.7.8.7
   CoA + apo-ACP => Adenosine 3-5-bisphosphate + ACP  (cytosol)

Genes: EMIPPF_09325, EMIPPF_04580, EMIPPF_12820, EMIPPF_10030, EMIPPF_01975, EMIPPF_04595, EMIPPF_12060